The Consensus Genome-Scale Metabolic Model of Yeast (hongzhonglu/digital_cell_course): Galactose metabolism
Organism: Saccharomyces cerevisiae S288C
5 reactions and 2 genes.

1. UTP-glucose-1-phosphate uridylyltransferase, EC 2.7.7.9
   D-glucose 1-phosphate + H+ + UTP <=> diphosphate + UDP-D-glucose  (cytoplasm)
   Genes: YHL012W or UGP1 [YKL035W]
   Evidence: PMID 7588797
   KEGG R00289; MetaNetX MNXR143121
   Note: MetaNetX ID curated (PR #220)

2. ATP:D-tagatose 6-phosphotransferase, EC 2.7.1.101
   ATP + D-tagatose => ADP + H+ + D-tagatofuranose 6-phosphate  (cytoplasm)
   KEGG R02927; MetaNetX MNXR107830
   Note: added after the Biolog update (PR #149); seed:rxn02094;D-tagatose_C Source

3. D-tagatose 6-phosphate 4-epimerase
   D-tagatofuranose 6-phosphate <=> D-fructose 6-phosphate  (cytoplasm)
   Note: added after the Biolog update (PR #149); D-tagatose_C Source

4. a-galactosidase (stachyose), EC 3.2.1.22
   H2O + stachyose => D-galactose + raffinose  (cytoplasm)
   KEGG R03634; MetaNetX MNXR100010
   Note: metabolites observed in metabolomics data (PR #156)

5. stachyose synthase, EC 2.4.1.-
   sucrose + stachyose => 2 raffinose  (cytoplasm)
   MetaNetX MNXR122225
   Note: metabolites observed in metabolomics data (PR #156)

Genes: YHL012W, UGP1